Pathway: Peptidoglycan biosynthesis - Lactococcus lactis subsp. cremoris NZ9000
KEGG pathway lln00550
Organism: Lactococcus lactis subsp. cremoris NZ9000 (Prokaryotes > Bacteria > Bacilli > Lactococcus)
The steps and any description are KEGG's general ones. This genome's genes are matched to them by orthology.
Class: Metabolism > Glycan biosynthesis and metabolism

Reactions:
- UDP-N-acetyl-alpha-D-glucosamine => UDP-N-acetyl-3-(1-carboxyvinyl)-D-glucosamine. Phosphoenolpyruvate + UDP-N-acetyl-alpha-D-glucosamine <=> UDP-N-acetyl-3-(1-carboxyvinyl)-D-glucosamine + Orthophosphate (R00660, EC 2.5.1.7). Catalysed by UDP-N-acetylglucosamine 1-carboxyvinyltransferase: LLNZ_02670, LLNZ_01715.
- UDP-N-acetyl-3-(1-carboxyvinyl)-D-glucosamine => UDP-N-acetylmuramate. UDP-N-acetylmuramate + NAD+ <=> UDP-N-acetyl-3-(1-carboxyvinyl)-D-glucosamine + NADH + H+ (R03191, EC 1.3.1.98). Catalysed by UDP-N-acetylmuramate dehydrogenase: murB (LLNZ_06875).
- UDP-N-acetylmuramate => UDP-N-acetylmuramoyl-L-alanine. ATP + UDP-N-acetylmuramate + L-Alanine <=> ADP + Orthophosphate + UDP-N-acetylmuramoyl-L-alanine (R03193, EC 6.3.2.8). Catalysed by UDP-N-acetylmuramate--alanine ligase: murC (LLNZ_11960).
- UDP-N-acetylmuramoyl-L-alanine => UDP-N-acetylmuramoyl-L-alanyl-D-glutamate. ATP + UDP-N-acetylmuramoyl-L-alanine + D-Glutamate <=> ADP + Orthophosphate + UDP-N-acetylmuramoyl-L-alanyl-D-glutamate (R02783, EC 6.3.2.9). Catalysed by UDP-N-acetylmuramoylalanine--D-glutamate ligase: murD (LLNZ_04685).
- UDP-N-acetylmuramoyl-L-alanyl-D-glutamate => UDP-N-acetylmuramoyl-L-alanyl-gamma-D-glutamyl-L-lysine. ATP + UDP-N-acetylmuramoyl-L-alanyl-D-glutamate + L-Lysine <=> ADP + Orthophosphate + UDP-N-acetylmuramoyl-L-alanyl-gamma-D-glutamyl-L-lysine (R02786, EC 6.3.2.7). Catalysed by UDP-N-acetylmuramoyl-L-alanyl-D-glutamate-L-lysine ligase: murE (LLNZ_10265).
- UDP-N-acetylmuramoyl-L-alanyl-gamma-D-glutamyl-L-lysine + D-Alanyl-D-alanine => UDPMurNAc(oyl-L-Ala-D-gamma-Glu-L-Lys-D-Ala-D-Ala). ATP + UDP-N-acetylmuramoyl-L-alanyl-gamma-D-glutamyl-L-lysine + D-Alanyl-D-alanine <=> ADP + Orthophosphate + UDPMurNAc(oyl-L-Ala-D-gamma-Glu-L-Lys-D-Ala-D-Ala) (R04573, EC 6.3.2.10). Catalysed by UDP-N-acetylmuramoyl-tripeptide--D-alanyl-D-alanine ligase: LLNZ_01890.
- UDPMurNAc(oyl-L-Ala-D-gamma-Glu-L-Lys-D-Ala-D-Ala) + di-trans,poly-cis-Undecaprenyl phosphate => MurAc(oyl-L-Ala-D-gamma-Glu-L-Lys-D-Ala-D-Ala)-diphospho-undecaprenol. UDPMurNAc(oyl-L-Ala-D-gamma-Glu-L-Lys-D-Ala-D-Ala) + di-trans,poly-cis-Undecaprenyl phosphate <=> UMP + MurAc(oyl-L-Ala-D-gamma-Glu-L-Lys-D-Ala-D-Ala)-diphospho-undecaprenol (R05629, EC 2.7.8.13). Catalysed by phospho-N-acetylmuramoyl-pentapeptide-transferase: mraY (LLNZ_08645).
- MurAc(oyl-L-Ala-D-gamma-Glu-L-Lys-D-Ala-D-Ala)-diphospho-undecaprenol => Undecaprenyl-diphospho-N-acetylmuramoyl-(N-acetylglucosamine)-L-alanyl-gamma-D-glutamyl-L-lysyl-D-alanyl-D-alanine. MurAc(oyl-L-Ala-D-gamma-Glu-L-Lys-D-Ala-D-Ala)-diphospho-undecaprenol + UDP-N-acetyl-alpha-D-glucosamine <=> Undecaprenyl-diphospho-N-acetylmuramoyl-(N-acetylglucosamine)-L-alanyl-gamma-D-glutamyl-L-lysyl-D-alanyl-D-alanine + UDP (R05662, EC 2.4.1.227). Catalysed by UDP-N-acetylglucosamine--N-acetylmuramyl-(pentapeptide) pyrophosphoryl-undecaprenol N-acetylglucosamine transferase: murG (LLNZ_04690).
- Undecaprenyl-diphospho-N-acetylmuramoyl-(N-acetylglucosamine)-L-alanyl-gamma-D-glutamyl-L-lysyl-D-alanyl-D-alanine => Undecaprenyl-diphospho-N-acetylmuramoyl-(N-acetylglucosamine)-L-alanyl-D-isoglutaminyl-L-lysyl-D-alanyl-D-alanine. ATP + Undecaprenyl-diphospho-N-acetylmuramoyl-(N-acetylglucosamine)-L-alanyl-gamma-D-glutamyl-L-lysyl-D-alanyl-D-alanine + Ammonia <=> ADP + Orthophosphate + Undecaprenyl-diphospho-N-acetylmuramoyl-(N-acetylglucosamine)-L-alanyl-D-isoglutaminyl-L-lysyl-D-alanyl-D-alanine (R05030, EC 6.3.5.13). Catalysed by lipid II isoglutaminyl synthase (glutamine-hydrolysing): LLNZ_07555; lipid II isoglutaminyl synthase (glutamine-hydrolysing): LLNZ_07550.
- Undecaprenyl-diphospho-N-acetylmuramoyl-(N-acetylglucosamine)-L-alanyl-gamma-D-glutamyl-L-lysyl-D-alanyl-D-alanine => Undecaprenyl-diphospho-N-acetylmuramoyl-(N-acetylglucosamine)-L-alanyl-gamma-D-glutamyl-L-lysyl-(L-alanyl)-D-alanyl-D-alanine. L-Alanyl-tRNA + Undecaprenyl-diphospho-N-acetylmuramoyl-(N-acetylglucosamine)-L-alanyl-gamma-D-glutamyl-L-lysyl-D-alanyl-D-alanine <=> tRNA(Ala) + Undecaprenyl-diphospho-N-acetylmuramoyl-(N-acetylglucosamine)-L-alanyl-gamma-D-glutamyl-L-lysyl-(L-alanyl)-D-alanyl-D-alanine (R08779, EC 2.3.2.10). Catalysed by serine/alanine adding enzyme: LLNZ_12160.
- UDP-N-acetylmuramoyl-L-alanyl-gamma-D-glutamyl-meso-2,6-diaminopimelate + D-Alanyl-D-alanine => UDP-N-acetylmuramoyl-L-alanyl-D-glutamyl-6-carboxy-L-lysyl-D-alanyl-D-alanine. ATP + UDP-N-acetylmuramoyl-L-alanyl-gamma-D-glutamyl-meso-2,6-diaminopimelate + D-Alanyl-D-alanine <=> ADP + Orthophosphate + UDP-N-acetylmuramoyl-L-alanyl-D-glutamyl-6-carboxy-L-lysyl-D-alanyl-D-alanine (R04617, EC 6.3.2.10). Catalysed by UDP-N-acetylmuramoyl-tripeptide--D-alanyl-D-alanine ligase: LLNZ_01890.
- UDP-N-acetylmuramoyl-L-alanyl-D-glutamyl-6-carboxy-L-lysyl-D-alanyl-D-alanine + di-trans,poly-cis-Undecaprenyl phosphate => Undecaprenyl-diphospho-N-acetylmuramoyl-L-alanyl-D-glutamyl-meso-2,6-diaminopimeloyl-D-alanyl-D-alanine. UDP-N-acetylmuramoyl-L-alanyl-D-glutamyl-6-carboxy-L-lysyl-D-alanyl-D-alanine + di-trans,poly-cis-Undecaprenyl phosphate <=> UMP + Undecaprenyl-diphospho-N-acetylmuramoyl-L-alanyl-D-glutamyl-meso-2,6-diaminopimeloyl-D-alanyl-D-alanine (R05630, EC 2.7.8.13). Catalysed by phospho-N-acetylmuramoyl-pentapeptide-transferase: mraY.
- Undecaprenyl-diphospho-N-acetylmuramoyl-L-alanyl-D-glutamyl-meso-2,6-diaminopimeloyl-D-alanyl-D-alanine => Undecaprenyl-diphospho-N-acetylmuramoyl-(N-acetylglucosamine)-L-alanyl-D-glutamyl-meso-2,6-diaminopimeloyl-D-alanyl-D-alanine. Undecaprenyl-diphospho-N-acetylmuramoyl-L-alanyl-D-glutamyl-meso-2,6-diaminopimeloyl-D-alanyl-D-alanine + UDP-N-acetyl-alpha-D-glucosamine <=> Undecaprenyl-diphospho-N-acetylmuramoyl-(N-acetylglucosamine)-L-alanyl-D-glutamyl-meso-2,6-diaminopimeloyl-D-alanyl-D-alanine + UDP (R05032, EC 2.4.1.227). Catalysed by UDP-N-acetylglucosamine--N-acetylmuramyl-(pentapeptide) pyrophosphoryl-undecaprenol N-acetylglucosamine transferase: murG.
- UDP-N-acetyl-3-(1-carboxyvinyl)-D-glucosamine => UDP-N-acetylmuramate. UDP-N-acetylmuramate + NADP+ <=> UDP-N-acetyl-3-(1-carboxyvinyl)-D-glucosamine + NADPH + H+ (R03192, EC 1.3.1.98). Catalysed by UDP-N-acetylmuramate dehydrogenase: murB.
- D-Alanine <=> D-Alanyl-D-alanine. ATP + 2 D-Alanine <=> ADP + Orthophosphate + D-Alanyl-D-alanine (R01150, EC 6.3.2.4). Catalysed by D-alanine-D-alanine ligase: ddl (LLNZ_01885).
- di-trans,poly-cis-Undecaprenol => di-trans,poly-cis-Undecaprenyl phosphate. ATP + di-trans,poly-cis-Undecaprenol <=> ADP + di-trans,poly-cis-Undecaprenyl phosphate (R05626, EC 2.7.1.66). Catalysed by undecaprenol kinase: LLNZ_07650.
- trans,trans-Farnesyl diphosphate => di-trans,poly-cis-Undecaprenyl diphosphate. trans,trans-Farnesyl diphosphate + 8 Isopentenyl diphosphate <=> di-trans,poly-cis-Undecaprenyl diphosphate + 8 Diphosphate (R06447, EC 2.5.1.31). Catalysed by undecaprenyl diphosphate synthase: LLNZ_12485.
- di-trans,poly-cis-Undecaprenyl diphosphate => di-trans,poly-cis-Undecaprenyl phosphate. di-trans,poly-cis-Undecaprenyl diphosphate + H2O <=> di-trans,poly-cis-Undecaprenyl phosphate + Orthophosphate (R05627, EC 3.6.1.27). Catalysed by undecaprenyl-diphosphatase: LLNZ_12795.

Other genes on the map:
- LLNZ_02640: penicillin-binding protein 1a [K05366; EC 2.4.99.28, 3.4.16.4]
- LLNZ_12355: penicillin-binding protein 2A [K12555; EC 2.4.99.28, 3.4.16.4]
- LLNZ_13235: D-alanyl-D-alanine carboxypeptidase [K07258; EC 3.4.16.4]
- LLNZ_08125: D-alanyl-D-alanine carboxypeptidase [K07260; EC 3.4.17.14]
- LLNZ_02100: penicillin-binding protein 1B [K03693]
- LLNZ_01875: penicillin-binding protein 2B [K00687]
- LLNZ_08655: penicillin-binding protein 2X [K12556]
